L-glutamate degradation V (via hydroxyglutarate) in an organism or community that the file does not name
Subsystem of Mada85 (Talon-Jost/SynCom), a genome-scale metabolic model of an organism or community that the file does not name. It holds 34 reactions and 22 genes.

1. L-Glutamate:NAD+ oxidoreductase (deaminating), EC 1.4.1.3
   H2O + NAD + L-Glutamate <=> H+ + NH3 + NADH + 2-Oxoglutarate  (cytosol)
   Genes: gnl_DSMZ_unitig_0_quiver_consensus_163371_164681

2. (S)-alpha-hydroxyglutarate dehydrogenase, EC 1.1.1.399
   NAD + (S)-2-Hydroxyglutarate <=> H+ + NADH + 2-Oxoglutarate  (cytosol)
   Genes: gnl_DSMZ_unitig_0_quiver_consensus_2535094_2536284

3. rxn11732, EC 1.1.1.399
   NAD + 2-Hydroxyglutarate <=> H+ + NADH + 2-Oxoglutarate  (cytosol)
   Genes: gnl_DSMZ_unitig_0_quiver_consensus_2535094_2536284

4. KETOGLUTREDUCT-RXN, EC 1.1.1.399
   NAD + (R)-2-Hydroxyglutarate <=> H+ + NADH + 2-Oxoglutarate  (cytosol)
   Genes: gnl_DSMZ_unitig_0_quiver_consensus_2535094_2536284

5. (S)-3-Hydroxybutanoyl-CoA:NAD+ oxidoreductase, EC 1.1.1.35
   NAD + (S)-3-Hydroxybutyryl-CoA <=> H+ + NADH + Acetoacetyl-CoA  (cytosol)
   Genes: gnl_DSMZ_unitig_0_quiver_consensus_3280824_3278668 or gnl_DSMZ_unitig_0_quiver_consensus_41899_44052

6. Acetyl-CoA:acetyl-CoA C-acetyltransferase, EC 2.3.1.16, 2.3.1.9
   2 Acetyl-CoA <=> CoA + Acetoacetyl-CoA  (cytosol)
   Genes: gnl_DSMZ_unitig_0_quiver_consensus_118994_117825 or gnl_DSMZ_unitig_0_quiver_consensus_1453431_1452274 or gnl_DSMZ_unitig_0_quiver_consensus_1499749_1500939 or gnl_DSMZ_unitig_0_quiver_consensus_3282040_3280847 or gnl_DSMZ_unitig_0_quiver_consensus_40658_41860 or gnl_DSMZ_unitig_0_quiver_consensus_521762_522949

7. Acetoacetyl-CoA:acetate CoA-transferase, EC 2.8.3.1, 2.8.3.8
   Acetate + Acetoacetyl-CoA <=> Acetyl-CoA + Acetoacetate  (cytosol)
   Genes: gnl_DSMZ_unitig_0_quiver_consensus_2355948_2356736 and gnl_DSMZ_unitig_0_quiver_consensus_2356771_2357397

8. butanoyl-CoA:acetyl-CoA C-butanoyltransferase, EC 2.3.1.9, 2.3.1.16
   Acetyl-CoA + Butyryl-CoA <=> CoA + 3-Oxohexanoyl-CoA  (cytosol)
   Genes: gnl_DSMZ_unitig_0_quiver_consensus_1499749_1501008 or gnl_DSMZ_unitig_0_quiver_consensus_2292460_2293506

9. (S)-Hydroxyhexanoyl-CoA:NAD+ oxidoreductase, EC 1.1.1.35
   NAD + (S)-Hydroxyhexanoyl-CoA <=> H+ + NADH + 3-Oxohexanoyl-CoA  (cytosol)
   Genes: gnl_DSMZ_unitig_0_quiver_consensus_3280824_3278668 or gnl_DSMZ_unitig_0_quiver_consensus_41899_44052

10. Butanoyl-CoA:acetate CoA-transferase, EC 2.8.3.1, 2.8.3.8
   Acetate + Butyryl-CoA <=> Acetyl-CoA + Butyrate  (cytosol)
   Genes: gnl_DSMZ_unitig_0_quiver_consensus_2355948_2356736 and gnl_DSMZ_unitig_0_quiver_consensus_2356771_2357397

11. 3-hydroxy-5-oxohexanoyl-CoA:acetate CoA-transferase, EC 2.8.3.1, 2.8.3.8
   H+ + Acetyl-CoA + 3-Hydroxy-5-oxohexanoate <=> Acetate + 3-Hydroxy-5-oxohexanoyl-CoA  (cytosol)
   Genes: gnl_DSMZ_unitig_0_quiver_consensus_2355948_2356736 and gnl_DSMZ_unitig_0_quiver_consensus_2356771_2357397

12. Acyl-CoA:acetate CoA-transferase, EC 2.8.3.1, 2.8.3.8
   Acetate + Acyl-CoA => H+ + Acetyl-CoA + Alkanate  (cytosol)
   Genes: gnl_DSMZ_unitig_0_quiver_consensus_2355948_2356736 and gnl_DSMZ_unitig_0_quiver_consensus_2356771_2357397

13. Acetyl-CoA:hexanoate-CoA transferase, EC 2.8.3.1, 2.8.3.8
   Acetyl-CoA + Hexanoate <=> Acetate + Hexanoyl-CoA  (cytosol)
   Genes: gnl_DSMZ_unitig_0_quiver_consensus_2355948_2356736 and gnl_DSMZ_unitig_0_quiver_consensus_2356771_2357397

14. (S)-3-Hydroxybutanoyl-CoA hydro-lyase, EC 4.2.1.55
   (S)-3-Hydroxybutyryl-CoA <=> H2O + Crotonyl-CoA  (cytosol)
   Genes: gnl_DSMZ_unitig_0_quiver_consensus_893331_894056

15. (3R)-3-Hydroxybutanoyl-CoA hydro-lyase, EC 4.2.1.55
   (R)-3-Hydroxybutanoyl-CoA <=> H2O + Crotonyl-CoA  (cytosol)
   Genes: gnl_DSMZ_unitig_0_quiver_consensus_893331_894056

16. rxn03874, EC 4.2.1.55
   H2O + H+ + Crotonyl-CoA <=> 3-Hydroxybutanoyl-CoA  (cytosol)
   Genes: gnl_DSMZ_unitig_0_quiver_consensus_893331_894056

17. Butyryl-CoA dehydrogenase (Etf complex), EC 1.3.1.109
   2 NADH + Crotonyl-CoA + 2 Oxidizedferredoxin => 2 NAD + Butyryl-CoA + 2 Reducedferredoxin  (cytosol)
   Genes: gnl_DSMZ_unitig_0_quiver_consensus_2195484_2194336 or gnl_DSMZ_unitig_0_quiver_consensus_2367117_2365975 or gnl_DSMZ_unitig_0_quiver_consensus_2391918_2390749 or gnl_DSMZ_unitig_0_quiver_consensus_3282216_3283349 or gnl_DSMZ_unitig_0_quiver_consensus_347836_346730 or gnl_DSMZ_unitig_0_quiver_consensus_45105_46208 or gnl_DSMZ_unitig_0_quiver_consensus_702856_704010

18. (S)-3-Hydroxyhexadecanoyl-CoA:NAD+ oxidoreductase, EC 1.1.1.35
   NAD + (S)-3-Hydroxyhexadecanoyl-CoA <=> H+ + NADH + 3-Oxopalmitoyl-CoA  (cytosol)
   Genes: gnl_DSMZ_unitig_0_quiver_consensus_3280824_3278668 or gnl_DSMZ_unitig_0_quiver_consensus_41899_44052

19. (S)-3-Hydroxydodecanoyl-CoA:NAD+ oxidoreductase, EC 1.1.1.35
   NAD + (S)-3-Hydroxydodecanoyl-CoA <=> H+ + NADH + 3-Oxododecanoyl-CoA  (cytosol)
   Genes: gnl_DSMZ_unitig_0_quiver_consensus_3280824_3278668 or gnl_DSMZ_unitig_0_quiver_consensus_41899_44052

20. (S)-Hydroxydecanoyl-CoA:NAD+ oxidoreductase, EC 1.1.1.35
   NAD + (S)-Hydroxydecanoyl-CoA <=> H+ + NADH + 3-Oxodecanoyl-CoA  (cytosol)
   Genes: gnl_DSMZ_unitig_0_quiver_consensus_3280824_3278668 or gnl_DSMZ_unitig_0_quiver_consensus_41899_44052

21. (S)-Hydroxyoctanoyl-CoA:NAD+ oxidoreductase, EC 1.1.1.35
   NAD + (S)-Hydroxyoctanoyl-CoA <=> H+ + NADH + 3-Oxooctanoyl-CoA  (cytosol)
   Genes: gnl_DSMZ_unitig_0_quiver_consensus_3280824_3278668 or gnl_DSMZ_unitig_0_quiver_consensus_41899_44052

22. 3alpha,7alpha,24-trihydroxy-5beta-cholestanoyl-CoA:NAD+ oxidoreductase, EC 1.1.1.35
   NAD + 3alpha,7alpha,24-Trihydroxy-5beta-cholestanoyl-CoA <=> H+ + NADH + 3alpha,7alpha-Dihydroxy-5beta-24-oxocholestanoyl-CoA  (cytosol)
   Genes: gnl_DSMZ_unitig_0_quiver_consensus_3280824_3278668 or gnl_DSMZ_unitig_0_quiver_consensus_41899_44052

23. 3alpha,7alpha,12alpha,24-tetrahydroxy-5beta-cholestanoyl-CoA:NAD+ oxidoreductase, EC 1.1.1.35
   NAD + 3alpha,7alpha,12alpha,24-Tetrahydroxy-5beta-cholestanoyl-CoA <=> H+ + NADH + 3alpha,7alpha,12alpha-Trihydroxy-5beta-24-oxocholestanoyl-CoA  (cytosol)
   Genes: gnl_DSMZ_unitig_0_quiver_consensus_3280824_3278668 or gnl_DSMZ_unitig_0_quiver_consensus_41899_44052

24. 3alpha,7alpha,12alpha,24-tetrahydroxy-5beta-cholestanoyl-CoA:NAD+ oxidoreductase, EC 1.1.1.35
   NAD + (24R,25R)-3alpha,7alpha,12alpha,24-Tetrahydroxy-5beta-cholestan-26- oyl-CoA <=> H+ + NADH + 3alpha,7alpha,12alpha-Trihydroxy-5beta-24-oxocholestanoyl-CoA  (cytosol)
   Genes: gnl_DSMZ_unitig_0_quiver_consensus_3280824_3278668 or gnl_DSMZ_unitig_0_quiver_consensus_41899_44052

25. (3S)-3-Hydroxyacyl-CoA:NAD+ oxidoreductase, EC 1.1.1.35
   NAD + (Hydroxymethylphenyl)succinyl-CoA <=> H+ + NADH + Benzoylsuccinyl-CoA  (cytosol)
   Genes: gnl_DSMZ_unitig_0_quiver_consensus_3280824_3278668 or gnl_DSMZ_unitig_0_quiver_consensus_41899_44052

26. (S)-3-hydroxyacyl-CoA:NAD+ oxidoreductase, EC 1.1.1.35
   H+ + NADH + 3-Oxoadipyl-CoA => NAD + (3S)-3-Hydroxyadipyl-CoA  (cytosol)
   Genes: gnl_DSMZ_unitig_0_quiver_consensus_3280824_3278668 or gnl_DSMZ_unitig_0_quiver_consensus_41899_44052

27. (3S)-3-Hydroxyacyl-CoA:NAD+ oxidoreductase, EC 1.1.1.35
   NAD + (S)-3-Hydroxyacyl-CoA <=> H+ + NADH + 3-Oxoacyl-CoA  (cytosol)
   Genes: gnl_DSMZ_unitig_0_quiver_consensus_3280824_3278668 or gnl_DSMZ_unitig_0_quiver_consensus_41899_44052

28. (S)-3-Hydroxytetradecanoyl-CoA:NAD+ oxidoreductase, EC 1.1.1.35
   H+ + NADH + 3-Oxotetradecanoyl-CoA => NAD + (S)-3-Hydroxytetradecanoyl-CoA  (cytosol)
   Genes: gnl_DSMZ_unitig_0_quiver_consensus_3280824_3278668 or gnl_DSMZ_unitig_0_quiver_consensus_41899_44052

29. rxn07680, EC 1.1.1.35
   NAD + 3-Hydroxy-OPC8-CoA <=> H+ + NADH + 3-Oxo-OPC8-CoA  (cytosol)
   Genes: gnl_DSMZ_unitig_0_quiver_consensus_3280824_3278668 or gnl_DSMZ_unitig_0_quiver_consensus_41899_44052

30. rxn07684, EC 1.1.1.35
   NAD + 3-Hydroxy-OPC6-CoA <=> H+ + NADH + 3-Oxo-OPC6-CoA  (cytosol)
   Genes: gnl_DSMZ_unitig_0_quiver_consensus_3280824_3278668 or gnl_DSMZ_unitig_0_quiver_consensus_41899_44052

31. rxn07688, EC 1.1.1.35
   NAD + 3-Hydroxy-OPC4-CoA <=> H+ + NADH + 3-Oxo-OPC4-CoA  (cytosol)
   Genes: gnl_DSMZ_unitig_0_quiver_consensus_3280824_3278668 or gnl_DSMZ_unitig_0_quiver_consensus_41899_44052

32. 3-hydroxy-5-methylhex-4-enoyl-CoA:NAD+ oxidoreductase, EC 1.1.1.35
   NAD + 3-Hydroxy-5-methylhex-4-enoyl-CoA <=> H+ + NADH + 5-Methyl-3-oxo-4-hexenoyl-CoA  (cytosol)
   Genes: gnl_DSMZ_unitig_0_quiver_consensus_3280824_3278668 or gnl_DSMZ_unitig_0_quiver_consensus_41899_44052

33. 3-hydroxyacyl-CoA dehydrogenase (3-oxooctadecanoyl-CoA), EC 1.1.1.35
   NAD + (S)-3-Hydroxyoctadecanoyl-CoA => H+ + NADH + 3-Oxostearoyl-CoA  (cytosol)
   Genes: gnl_DSMZ_unitig_0_quiver_consensus_3280824_3278668 or gnl_DSMZ_unitig_0_quiver_consensus_41899_44052

34. 3-Hydroxy-2-methylpropanoate:NAD+ oxidoreductase, EC 1.1.1.35
   NAD + (2R)-3-hydroxy-2-methylpropanoate <=> H+ + NADH + (2S)-2-methyl-3-oxopropanoate  (cytosol)
   Genes: gnl_DSMZ_unitig_0_quiver_consensus_3280824_3278668 or gnl_DSMZ_unitig_0_quiver_consensus_41899_44052

Genes: gnl_DSMZ_unitig_0_quiver_consensus_118994_117825, gnl_DSMZ_unitig_0_quiver_consensus_1453431_1452274, gnl_DSMZ_unitig_0_quiver_consensus_1499749_1500939, gnl_DSMZ_unitig_0_quiver_consensus_3282040_3280847, gnl_DSMZ_unitig_0_quiver_consensus_40658_41860, gnl_DSMZ_unitig_0_quiver_consensus_521762_522949, gnl_DSMZ_unitig_0_quiver_consensus_163371_164681, gnl_DSMZ_unitig_0_quiver_consensus_1499749_1501008, gnl_DSMZ_unitig_0_quiver_consensus_2292460_2293506, gnl_DSMZ_unitig_0_quiver_consensus_2355948_2356736, gnl_DSMZ_unitig_0_quiver_consensus_2356771_2357397, gnl_DSMZ_unitig_0_quiver_consensus_3280824_3278668, gnl_DSMZ_unitig_0_quiver_consensus_41899_44052, gnl_DSMZ_unitig_0_quiver_consensus_893331_894056, gnl_DSMZ_unitig_0_quiver_consensus_2535094_2536284, gnl_DSMZ_unitig_0_quiver_consensus_2195484_2194336, gnl_DSMZ_unitig_0_quiver_consensus_2367117_2365975, gnl_DSMZ_unitig_0_quiver_consensus_2391918_2390749, gnl_DSMZ_unitig_0_quiver_consensus_3282216_3283349, gnl_DSMZ_unitig_0_quiver_consensus_347836_346730, gnl_DSMZ_unitig_0_quiver_consensus_45105_46208, gnl_DSMZ_unitig_0_quiver_consensus_702856_704010